AGORA2 Staphylococcus aureus B40950: Pyruvate metabolism
Organism: Staphylococcus aureus B40950
21 reactions and 26 genes.

reaction | equation | compartment | EC | gene rule | PMID
AACGLYDH: aldehyde dehydrogenase (aminoacetaldehyde, nad[c]) | Aminoacetaldehyde + H2O + NAD+ ⇌ Glycine + 2 H+ + NADH | cytosol | 1.2.1.3 | U1I_RS13300 or U1I_RS14195 | -
ACTD: acetoin dehydrogenase | (R)-Acetoin + NAD+ → Diacetyl + H+ + NADH | cytosol | 1.1.1.5 | U1I_RS04350 or U1I_RS17445 | -
AKGS: 2-Oxogluterate synthase | CO2 + NADH + Succinyl-CoA → 2-Oxoglutarate + CoA + NAD+ | cytosol | 1.2.4.2, 1.8.1.4, 2.3.1.61 | U1I_RS10535 or U1I_RS10530 | -
ALCD19: alcohol dehydrogenase (glycerol) | D-Glyceraldehyde + H+ + NADH ⇌ Glycerol + NAD+ | cytosol | 1.1.1.1 | U1I_RS06650 or U1I_RS04460 | -
DHAPT: Dihydroxyacetone phosphotransferase | glycerone + Phosphoenolpyruvate → Dihydroxyacetone phosphate + Pyruvate | cytosol | 2.7.1.121 | U1I_RS06875 or U1I_RS06875 or U1I_RS06870 or U1I_RS06865 | -
LDH_D: D-Lactate Dehydrogenase | D-lactate + NAD+ ⇌ H+ + NADH + Pyruvate | cytosol | 1.1.1.28 | U1I_RS16320 or U1I_RS16140 | -
PFL: pyruvate formate lyase | CoA + Pyruvate → Acetyl-CoA + Formate | cytosol | 2.3.1.54 | U1I_RS04840 or U1I_RS04845 | -
ACALD: acetaldehyde dehydrogenase (acetylating) | Acetaldehyde + CoA + NAD+ ⇌ Acetyl-CoA + H+ + NADH | cytosol | 1.2.1.10 | U1I_RS04460 | -
ACCOACL: Acetyl-CoA:carbon-dioxide ligase (ADP-forming) | Acetyl-CoA + Carboxybiotin-carboxyl-carrier protein → Holocarboxylase (biotin covalent bound to Lys residue of apoC) + Malonyl-CoA | cytosol | 6.4.1.2 | U1I_RS11905 and U1I_RS11910 | -
PTAr: phosphotransacetylase | Acetyl-CoA + phosphate ⇌ Acetyl phosphate + CoA | cytosol | 2.3.1.8 | U1I_RS06565 | -
ACKr: acetate kinase | Acetate + ATP ⇌ Acetyl phosphate + ADP | cytosol | 2.7.2.1 | U1I_RS11960 | -
ACYP_2: acylphosphatase (2) | Acetyl phosphate + H2O → Acetate + H+ + phosphate | cytosol | 3.6.1.7 | U1I_RS10490 | -
POX: pyruvate oxidase | H2O + Pyruvate + Ubiquinone-8 → Acetate + CO2 + Ubiquinol-8 | cytosol | 1.2.2.2 | U1I_RS16220 or U1I_RS16220 | -
PYRDC: pyruvate decarboxylase | H+ + Pyruvate → Acetaldehyde + CO2 | cytosol | 4.1.1.1 | U1I_RS04655 | -
D_LACD: D-Lactate dehydrogenase irreversible | 2 Ferricytochrome c + D-lactate → 2 Ferrocytochrome C + 2 H+ + Pyruvate | cytosol | 1.1.2.4, 1.1.2.5 | U1I_RS16140 or U1I_RS16320 | -
LCADi: Lactaldehyde Dehydrogenase | H2O + (S)-lactaldehyde + NAD+ → 2 H+ + L-lactate + NADH | cytosol | 1.2.1.22 | U1I_RS04555 | -
L_LACD: L-Lactate dehydrogenase, irreversible | 2 Ferricytochrome c + L-lactate → 2 Ferrocytochrome C + 2 H+ + Pyruvate | cytosol | - | U1I_RS04915 or U1I_RS16535 | -
L_LACD2: L-Lactate dehydrogenase (ubiquinone) | L-lactate + Ubiquinone-8 → Pyruvate + Ubiquinol-8 | cytosol | 1.1.2.3 | U1I_RS04915 or U1I_RS16535 | -
L_LACD3: L-Lactate dehydrogenase (menaquinone) | L-lactate + Menaquinone 8 → Menaquinol 8 + Pyruvate | cytosol | 1.1.2.3 | U1I_RS04915 or U1I_RS16535 | -
LDH_D2: D-lactate dehydrogenase | D-lactate + Ubiquinone-8 → Pyruvate + Ubiquinol-8 | cytosol | 1.1.2.4 | U1I_RS16320 or U1I_RS16140 | -
ME2: Malic Enzyme (NADP) | L-malate + NADP+ → CO2 + NADPH + Pyruvate | cytosol | 1.1.1.40 | U1I_RS11915 | -